Organism: Rattus norvegicus
Category: Metabolic

## Description
A triglyceride (TG, triacylglycerol, TAG, or triacylglyceride) is an ester derived from glycerol and three fatty acids. Triglycerides are the main constituents of body fat in humans and other animals, as well as vegetable fat. They are also present in the blood to enable the bidirectional transference of adipose fat and blood glucose from the liver, and are a major component of human skin oils (Wikipedia). De novo biosynthesis of triglycerides is also known as the phosphatidic acid pathway, and it is mainly associated with the liver and adipose tissue. All membrane-localized enzymes are coloured dark green in the image. First, dihydroxyacetone phosphate (or glycerone phosphate) from glycolysis is used by the cytosolic enzyme glycerol-3-phosphate dehydrogenase [NAD(+)] to synthesize sn-glycerol 3-phosphate. Second, the mitochondrial outer membrane enzyme glycerol-3-phosphate acyltransferase esterifies an acyl-group to the sn-1 position of sn-glycerol 3-phosphate to form 1-acyl-sn-glycerol 3-phosphate (lysophosphatidic acid or LPA). The next three steps are localized to the endoplasmic reticulum membrane. The enzyme 1-acyl-sn-glycerol-3-phosphate acyltransferase converts LPA into phosphatidic acid (1,2-diacyl-sn-glycerol 3-phosphate) by esterifying an acyl-group to the sn-2 position of the glycerol backbone. Next, magnesium-dependent phosphatidate phosphatase catalyzes the conversion of phosphatidic acid into diacylglycerol. Last, the enzyme diacylglycerol O-acyltransferase synthesizes triacylglycerol from diacylglycerol and a fatty acyl-CoA.

## Reactions
1. NADH + Dihydroxyacetone phosphate + Hydrogen Ion => NAD + Glycerol 3-phosphate; catalyst: Glycerol-3-phosphate dehydrogenase [NAD(+)], cytoplasmic (Gpd1l)
2. Tetradecanoyl-CoA + Glycerol 3-phosphate => Coenzyme A + LPA(14:0/0:0); catalyst: Glycerol-3-phosphate acyltransferase 2, mitochondrial (Gpat2)
3. Transport: LPA(14:0/0:0) [Mitochondrial Outer Membrane] => LPA(14:0/0:0) [Endoplasmic Reticulum Membrane]
4. Gondoyl-CoA + LPA(14:0/0:0) => Coenzyme A + PA(14:0/20:1(11Z)); catalyst: 1-acylglycerol-3-phosphate O-acyltransferase 1
5. Water + PA(14:0/20:1(11Z)) => DG(14:0/20:1(11Z)/0:0) + Phosphate; catalyst: Lipin 2
6. DG(14:0/20:1(11Z)/0:0) + Erucoyl-CoA => Coenzyme A + TG(14:0/20:1(11Z)/22:1(13Z)); catalyst: Diacylglycerol O-acyltransferase (Dgat1)

## Linked pathways
Glycolysis via Dihydroxyacetone phosphate

## Proteins
Glycerol-3-phosphate dehydrogenase [NAD(+)] (Gpd1l, D3ZAP9); Glycerol-3-phosphate acyltransferase 2, mitochondrial (Gpat2, D3ZI76); 1-acylglycerol-3-phosphate O-acyltransferase 1; Lipin 2; Diacylglycerol O-acyltransferase 1 (Dgat1, Q9ERM3)

## Metabolites
Coenzyme A; DG(14:0/20:1(11Z)/0:0); Dihydroxyacetone phosphate; Erucoyl-CoA; Glycerol 3-phosphate; Gondoyl-CoA; Hydrogen Ion; LPA(14:0/0:0); NAD; NADH; PA(14:0/20:1(11Z)); Phosphate; TG(14:0/20:1(11Z)/22:1(13Z)); Tetradecanoyl-CoA; Water

Pathway: De Novo Triacylglycerol Biosynthesis TG(14:0/20:1(11Z)/22:1(13Z)) (SMP0088222, PW089241)